D-Glutamine and D-glutamate metabolism in Lactobacillus hominis DSM 23910 = CRBIP 24.179
Subsystem of Lactobacillus hominis DSM 23910 = CRBIP 24.179 (Tjmoutinho/Lactobacillus), a genome-scale metabolic model of Lactobacillus hominis DSM 23910 = CRBIP 24.179. It holds 3 reactions and 2 genes.
The model file names no subsystems; reactions are grouped by the subsystem or pathway that their identifiers have in BiGG, VMH, KEGG or MetaCyc, so a group may be only a fragment of its pathway.

- L-Glutamate <-> D-Glutamate in the cytosol. glutamate racemase (EC 5.1.1.3), encoded by 1423758_._3_._peg_._1470.
- ATP + D-Glutamate + UDP-N-acetylmuramoyl-L-alanine -> ADP + Phosphate + H+ + UDP-N-acetylmuramoyl-L-alanyl-D-glutamate in the cytosol. UDP-N-acetylmuramoyl-L-alanine:D-glutamate ligase(ADP-forming) (EC 6.3.2.9), encoded by 1423758_._3_._peg_._336.
- ATP + L-Alanine + UDP-MurNAc -> ADP + Phosphate + H+ + UDP-N-acetylmuramoyl-L-alanine in the cytosol. UDP-N-acetylmuramate:L-alanine ligase (ADP-forming) (EC 6.3.2.8), no gene assigned.